Nucleotide metabolism - Prosthecochloris aestuarii
KEGG pathway paa01232
Organism: Prosthecochloris aestuarii (Prokaryotes > Bacteria > Chlorobiota > Prosthecochloris)
Projected from a reference pathway through KEGG orthologs, so not all of it need apply to this organism.
Class: Pathway map

Guanine ribonucleotide biosynthesis, IMP => GDP,GTP (module M00050, complete in this genome):
(1) IMP => Xanthosine 5'-phosphate. IMP + NAD+ + H2O <=> Xanthosine 5'-phosphate + NADH + H+ (R01130, EC 1.1.1.205). Catalysed by IMP dehydrogenase: Paes_1433.
(2) Xanthosine 5'-phosphate => GMP. ATP + Xanthosine 5'-phosphate + Ammonia <=> AMP + Diphosphate + GMP (R01230, EC 6.3.5.2). Catalysed by GMP synthase (glutamine-hydrolysing): Paes_0315. Alternatively: ATP + Xanthosine 5'-phosphate + L-Glutamine + H2O <=> AMP + Diphosphate + GMP + L-Glutamate (R01231, EC 6.3.5.2). Catalysed by GMP synthase (glutamine-hydrolysing): Paes_0315.
(3) GMP <=> GDP. ATP + GMP <=> ADP + GDP (R00332, EC 2.7.4.8). Catalysed by guanylate kinase: Paes_0373.
(4) GDP <=> GTP. ATP + GDP <=> ADP + GTP (R00330, EC 2.7.4.6). Catalysed by nucleoside-diphosphate kinase: Paes_2009.

Pyrimidine ribonucleotide biosynthesis, UMP => UDP/UTP,CDP/CTP (module M00052, complete in this genome):
(1) UMP <=> UDP. ATP + UMP <=> ADP + UDP (R00158, EC 2.7.4.22). Catalysed by uridylate kinase: Paes_1808.
(2) UDP <=> UTP. ATP + UDP <=> ADP + UTP (R00156, EC 2.7.4.6). Catalysed by nucleoside-diphosphate kinase: Paes_2009.
(3) UTP => CTP. ATP + UTP + Ammonia <=> ADP + Orthophosphate + CTP (R00571, EC 6.3.4.2). Catalysed by CTP synthase: Paes_0139. Alternatively: ATP + UTP + L-Glutamine + H2O <=> ADP + Orthophosphate + CTP + L-Glutamate (R00573, EC 6.3.4.2). Catalysed by CTP synthase: Paes_0139.
(4) CTP <=> CDP. ATP + CDP <=> ADP + CTP (R00570, EC 2.7.4.6). Catalysed by nucleoside-diphosphate kinase: Paes_2009.

Adenine ribonucleotide biosynthesis, IMP => ADP,ATP (module M00049, complete in this genome):
(1) IMP => N6-(1,2-Dicarboxyethyl)-AMP. GTP + IMP + L-Aspartate <=> GDP + Orthophosphate + N6-(1,2-Dicarboxyethyl)-AMP (R01135, EC 6.3.4.4). Catalysed by adenylosuccinate synthase: Paes_2031.
(2) N6-(1,2-Dicarboxyethyl)-AMP => AMP. N6-(1,2-Dicarboxyethyl)-AMP <=> Fumarate + AMP (R01083, EC 4.3.2.2). Catalysed by adenylosuccinate lyase: Paes_1307.
(3) AMP <=> ADP. ATP + AMP <=> 2 ADP (R00127, EC 2.7.4.3). Catalysed by adenylate kinase: Paes_1168.
(4) ADP <=> ATP. ATP + NDP <=> ADP + Nucleoside triphosphate (R00331, EC 2.7.4.6). Catalysed by nucleoside-diphosphate kinase: Paes_2009.

Deoxyribonucleotide biosynthesis, ADP/GDP/CDP/UDP => dATP/dGTP/dCTP/dUTP (module M00053, partly present):
(1) ADP => dADP. dADP + Thioredoxin disulfide + H2O <=> Thioredoxin + ADP (R02017, EC 1.17.4.1). Catalysed by ribonucleoside-diphosphate reductase alpha chain: Paes_0716.
(2) dADP <=> dATP. ATP + dADP <=> ADP + dATP (R01137, EC 2.7.4.6). Catalysed by nucleoside-diphosphate kinase: Paes_2009.
(3) New starting compound: GDP => dGDP. dGDP + Thioredoxin disulfide + H2O <=> GDP + Thioredoxin (R02019, EC 1.17.4.1). Catalysed by ribonucleoside-diphosphate reductase alpha chain: Paes_0716.
(4) dGDP <=> dGTP. ATP + dGDP <=> ADP + dGTP (R01857, EC 2.7.4.6). Catalysed by nucleoside-diphosphate kinase: Paes_2009.
(5) New starting compound: CDP => dCDP. dCDP + Thioredoxin disulfide + H2O <=> Thioredoxin + CDP (R02024, EC 1.17.4.1). Catalysed by ribonucleoside-diphosphate reductase alpha chain: Paes_0716.
(6) dCDP <=> dCTP. ATP + dCDP <=> ADP + dCTP (R02326, EC 2.7.4.6). Catalysed by nucleoside-diphosphate kinase: Paes_2009.
(7) New starting compound: UDP <=> dUDP. dUDP + Thioredoxin disulfide + H2O <=> Thioredoxin + UDP (R02018, EC 1.17.4.1). Catalysed by ribonucleoside-diphosphate reductase alpha chain: Paes_0716.
(8) dUDP <=> dUTP. ATP + dUDP <=> ADP + dUTP (R02331, EC 2.7.4.6). Catalysed by nucleoside-diphosphate kinase: Paes_2009.

Pyrimidine deoxyribonucleotide biosynthesis, UDP => dTTP (module M00938, partly present):
(1) UDP <=> dUDP. Reaction R02018 (Paes_0716), as in step 7 of module M00053.
(2) dUDP <=> dUTP. Reaction R02331 (Paes_2009), as in step 8 of module M00053.
(3) dUTP => dUMP. dUTP + H2O <=> dUMP + Diphosphate (R02100, EC 3.6.1.23). Catalysed by dUTP diphosphatase: Paes_0641, Paes_1529.
(4) dUMP => dTMP. 5,10-Methylenetetrahydrofolate + dUMP + NADPH + H+ <=> Tetrahydrofolate + dTMP + NADP+ (R06613, EC 2.1.1.148). Catalysed by thymidylate synthase (FAD): Paes_1838.
(5) dTMP => dTDP. ATP + dTMP <=> ADP + dTDP (R02094, EC 2.7.4.9). Catalysed by dTMP kinase: Paes_1460.
(6) dTDP <=> dTTP. ATP + dTDP <=> ADP + dTTP (R02093, EC 2.7.4.6). Catalysed by nucleoside-diphosphate kinase: Paes_2009.

Adenine ribonucleotide degradation, AMP => Urate (module M00958, partly present):
(1) AMP => IMP. Reaction R00181. No gene is listed for this step.
(2) IMP => Inosine. IMP + H2O <=> Inosine + Orthophosphate (R01126, EC 3.1.3.5). Catalysed by 5'/3'-nucleotidase: Paes_1841.
(3) From the substrate of step 1: AMP => Adenosine. AMP + H2O <=> Adenosine + Orthophosphate (R00183, EC 3.1.3.5). Catalysed by 5'/3'-nucleotidase: Paes_1841.
(4) Adenosine => Inosine. Adenosine + H2O <=> Inosine + Ammonia (R01560, EC 3.5.4.4). Catalysed by purine-nucleoside/S-methyl-5'-thioadenosine phosphorylase / adenosine deaminase: Paes_2251.
(5) Inosine <=> Hypoxanthine. Inosine + Orthophosphate <=> Hypoxanthine + alpha-D-Ribose 1-phosphate (R01863, EC 2.4.2.1). Catalysed by purine-nucleoside phosphorylase: Paes_1661; purine-nucleoside/S-methyl-5'-thioadenosine phosphorylase / adenosine deaminase: Paes_2251.
(6) Hypoxanthine => Xanthine. Reaction R01768 or R01769. No gene is listed for this step.
(7) Xanthine => Urate. Reaction R02103 or R02107. No gene is listed for this step.

Guanine ribonucleotide degradation, GMP => Urate (module M00959, partly present):
(1) GMP => Guanosine. GMP + H2O <=> Guanosine + Orthophosphate (R01227, EC 3.1.3.5). Catalysed by 5'/3'-nucleotidase: Paes_1841.
(2) Guanosine <=> Guanine. Guanosine + Orthophosphate <=> Guanine + alpha-D-Ribose 1-phosphate (R02147, EC 2.4.2.1). Catalysed by purine-nucleoside phosphorylase: Paes_1661; purine-nucleoside/S-methyl-5'-thioadenosine phosphorylase / adenosine deaminase: Paes_2251.
(3) Guanine => Xanthine. Guanine + H2O <=> Xanthine + Ammonia (R01676, EC 3.5.4.3). Catalysed by guanine deaminase: Paes_1544.
(4) Xanthine => Urate. Reaction R02103 or R02107. No gene is listed for this step.

Further reactions:
* Adenine <=> AMP. AMP + Diphosphate <=> Adenine + 5-Phospho-alpha-D-ribose 1-diphosphate (R00190, EC 2.4.2.7). Catalysed by adenine phosphoribosyltransferase: Paes_1789.
* Hypoxanthine => IMP. IMP + Diphosphate <=> Hypoxanthine + 5-Phospho-alpha-D-ribose 1-diphosphate (R01132, EC 2.4.2.8). Catalysed by hypoxanthine phosphoribosyltransferase: Paes_1623.
* dGMP => Deoxyguanosine. dGMP + H2O <=> Deoxyguanosine + Orthophosphate (R01968, EC 3.1.3.5). Catalysed by 5'/3'-nucleotidase: Paes_1841.
* Deoxyguanosine <=> Guanine. Deoxyguanosine + Orthophosphate <=> Guanine + 2-Deoxy-D-ribose 1-phosphate (R01969, EC 2.4.2.1). Catalysed by purine-nucleoside phosphorylase: Paes_1661.
* Guanine => GMP. GMP + Diphosphate <=> Guanine + 5-Phospho-alpha-D-ribose 1-diphosphate (R01229, EC 2.4.2.8). Catalysed by hypoxanthine phosphoribosyltransferase: Paes_1623.
* dGMP <=> dGDP. ATP + dGMP <=> ADP + dGDP (R02090, EC 2.7.4.8). Catalysed by guanylate kinase: Paes_0373.
* UMP => Uridine. UMP + H2O <=> Uridine + Orthophosphate (R00963, EC 3.1.3.5). Catalysed by 5'/3'-nucleotidase: Paes_1841.
* CMP => Cytidine. CMP + H2O <=> Cytidine + Orthophosphate (R00511, EC 3.1.3.5). Catalysed by 5'/3'-nucleotidase: Paes_1841.
* dCMP => dUMP. dCMP + H2O <=> dUMP + Ammonia (R01663, EC 3.5.4.12). Catalysed by dCMP deaminase: Paes_0827.
* dUMP => dUDP. ATP + dUMP <=> ADP + dUDP (R02098, EC 2.7.4.9). Catalysed by dTMP kinase: Paes_1460.
* dUMP => Deoxyuridine. dUMP + H2O <=> Deoxyuridine + Orthophosphate (R02102, EC 3.1.3.5). Catalysed by 5'/3'-nucleotidase: Paes_1841.
* dCMP => Deoxycytidine. dCMP + H2O <=> Deoxycytidine + Orthophosphate (R01664, EC 3.1.3.5). Catalysed by 5'/3'-nucleotidase: Paes_1841.
* dTMP => Thymidine. dTMP + H2O <=> Thymidine + Orthophosphate (R01569, EC 3.1.3.5). Catalysed by 5'/3'-nucleotidase: Paes_1841.
* dTTP => dTMP. dTTP + H2O <=> dTMP + Diphosphate (R11323, EC 3.6.1.-). Catalysed by nucleoside triphosphate pyrophosphatase: Paes_1359.
* Adenosine <=> Adenine. Adenosine + Orthophosphate <=> Adenine + alpha-D-Ribose 1-phosphate (R01561, EC 2.4.2.1). Catalysed by purine-nucleoside phosphorylase: Paes_1661; purine-nucleoside/S-methyl-5'-thioadenosine phosphorylase / adenosine deaminase: Paes_2251.
* Xanthine => Xanthosine 5'-phosphate. Xanthosine 5'-phosphate + Diphosphate <=> Xanthine + 5-Phospho-alpha-D-ribose 1-diphosphate (R02142, EC 2.4.2.8). Catalysed by hypoxanthine phosphoribosyltransferase: Paes_1623.
* Xanthosine 5'-phosphate => Xanthosine. Xanthosine 5'-phosphate + H2O <=> Xanthosine + Orthophosphate (R02719, EC 3.1.3.5). Catalysed by 5'/3'-nucleotidase: Paes_1841.
* Xanthosine <=> Xanthine. Xanthosine + Orthophosphate <=> Xanthine + alpha-D-Ribose 1-phosphate (R02297, EC 2.4.2.1). Catalysed by purine-nucleoside phosphorylase: Paes_1661.
* ATP => dATP. ATP + Formate <=> dATP + CO2 + H2O (R11634, EC 1.1.98.6). Catalysed by ribonucleoside-triphosphate reductase (formate): Paes_0906.
* GTP => dGTP. GTP + Formate <=> dGTP + CO2 + H2O (R11633, EC 1.1.98.6). Catalysed by ribonucleoside-triphosphate reductase (formate): Paes_0906.
* UTP => UMP. UTP + H2O <=> UMP + Diphosphate (R00662, EC 3.6.1.-). Catalysed by nucleoside triphosphate pyrophosphatase: Paes_1359.
* UTP => dUTP. UTP + Formate <=> dUTP + CO2 + H2O (R11635, EC 1.1.98.6). Catalysed by ribonucleoside-triphosphate reductase (formate): Paes_0906.
* CTP => CMP. CTP + H2O <=> CMP + Diphosphate (R00515, EC 3.6.1.-). Catalysed by nucleoside triphosphate pyrophosphatase: Paes_1359.
* CTP => dCTP. CTP + Formate <=> dCTP + CO2 + H2O (R11636, EC 1.1.98.6). Catalysed by ribonucleoside-triphosphate reductase (formate): Paes_0906.
* XTP => Xanthosine 5'-phosphate. XTP + H2O <=> Xanthosine 5'-phosphate + Diphosphate (R02720, EC 3.6.1.66). Catalysed by XTP/dITP diphosphohydrolase: Paes_1691.
* dIDP <=> dITP. ATP + dIDP <=> ADP + dITP (R03530, EC 2.7.4.6). Catalysed by nucleoside-diphosphate kinase: Paes_2009.
* dITP => 2'-Deoxyinosine 5'-phosphate. dITP + H2O <=> 2'-Deoxyinosine 5'-phosphate + Diphosphate (R03531, EC 3.6.1.66). Catalysed by XTP/dITP diphosphohydrolase: Paes_1691.
* 2'-Deoxyinosine 5'-phosphate => Deoxyinosine. 2'-Deoxyinosine 5'-phosphate + H2O <=> Deoxyinosine + Orthophosphate (R12958, EC 3.1.3.5). Catalysed by 5'/3'-nucleotidase: Paes_1841.
* Deoxyinosine <=> Hypoxanthine. Deoxyinosine + Orthophosphate <=> Hypoxanthine + 2-Deoxy-D-ribose 1-phosphate (R02748, EC 2.4.2.1). Catalysed by purine-nucleoside phosphorylase: Paes_1661.
* IDP <=> ITP. ATP + IDP <=> ADP + ITP (R00722, EC 2.7.4.6). Catalysed by nucleoside-diphosphate kinase: Paes_2009.
* dAMP <=> dADP. ATP + dAMP <=> ADP + dADP (R01547, EC 2.7.4.3). Catalysed by adenylate kinase: Paes_1168.
* dAMP => Deoxyadenosine. dAMP + H2O <=> Deoxyadenosine + Orthophosphate (R02088, EC 3.1.3.5). Catalysed by 5'/3'-nucleotidase: Paes_1841.
* Deoxyadenosine <=> Adenine. Deoxyadenosine + Orthophosphate <=> Adenine + 2-Deoxy-D-ribose 1-phosphate (R02557, EC 2.4.2.1). Catalysed by purine-nucleoside phosphorylase: Paes_1661.

Modules complete in this genome:
* Adenine ribonucleotide biosynthesis, IMP => ADP,ATP (M00049)
* Guanine ribonucleotide biosynthesis, IMP => GDP,GTP (M00050)
* Pyrimidine ribonucleotide biosynthesis, UMP => UDP/UTP,CDP/CTP (M00052)
